AGORA2 Bacillus wiedmannii BAG6X1 1: Transport, extracellular (part 1 of 3)
Organism: Bacillus wiedmannii BAG6X1 1
195 reactions and 235 genes.

1. 2-Hydroxyphenylacetate transport in via proton symport reversible
   2-Hydroxyphenylacetate [extracellular space] + proton [extracellular space] <=> 2-Hydroxyphenylacetate [cytosol] + proton [cytosol]

2. 2-Oxobutanoate transport via proton symport, reversible
   2-Oxobutanoate [extracellular space] + proton [extracellular space] <=> 2-Oxobutanoate [cytosol] + proton [cytosol]

3. 5-aminosalicylic acid permease
   5-Aminosalicylic Acid (Mesalamine) [extracellular space] <=> 5-Aminosalicylic Acid (Mesalamine) [cytosol]

4. 5-Fluorouracil transport via Faciliated Diffusion
   5-Fluorouracil [extracellular space] <=> 5-Fluorouracil [cytosol]
   Genes: 1053194.3.4152.peg

5. Transport of 4-Aminobutyrate  via Proton Symport, Reversible
   4-Aminobutanoate [extracellular space] + proton [extracellular space] <=> 4-Aminobutanoate [cytosol] + proton [cytosol]
   Genes: Bacillus_wiedmannii_BAG6X1_1__.RAST.CDS.3393
   MetaNetX MNXR94994

6. N-Acetyl-5-Aminosalicylic Acid permease
   N-Acetyl-5-Aminosalicylic Acid [cytosol] <=> N-Acetyl-5-Aminosalicylic Acid [extracellular space]

7. Acetoacetate Transport via Proton Symport
   Acetoacetate [extracellular space] + proton [extracellular space] <=> Acetoacetate [cytosol] + proton [cytosol]
   Genes: Bacillus_wiedmannii_BAG6X1_1__.RAST.CDS.2911 or Bacillus_wiedmannii_BAG6X1_1__.RAST.CDS.2909
   MetaNetX MNXR95207

8. Acetaldehyde Reversible Transport
   Acetaldehyde [extracellular space] <=> Acetaldehyde [cytosol]
   MetaNetX MNXR95212

9. N-acetylglucosamine transport via proton symport irreversible
   N-acetyl-D-glucosamine [extracellular space] + proton [extracellular space] => N-acetyl-D-glucosamine [cytosol] + proton [cytosol]

10. N-Acetyl-D-glucosamine transport via PEP:Pyr PTS, EC 2.7.1.69
   N-acetyl-D-glucosamine [extracellular space] + Phosphoenolpyruvate [cytosol] => N-acetyl-D-glucosamine 6-phosphate(2-) [cytosol] + Pyruvate [cytosol]
   Genes: (Bacillus_wiedmannii_BAG6X1_1__.RAST.CDS.5300 or Bacillus_wiedmannii_BAG6X1_1__.RAST.CDS.3755) and (Bacillus_wiedmannii_BAG6X1_1__.RAST.CDS.5300 or Bacillus_wiedmannii_BAG6X1_1__.RAST.CDS.3755) and unknown gene and Bacillus_wiedmannii_BAG6X1_1__.RAST.CDS.3753
   MetaNetX MNXR81468

11. Transport of Pyruvate Reversible via Proton Symport
   proton [extracellular space] + Pyruvate [extracellular space] <=> proton [cytosol] + Pyruvate [cytosol]

12. N-Acetylisoniazid permease
   N-Acetylisoniazid [cytosol] <=> N-Acetylisoniazid [extracellular space]

13. R acetoin diffusion
   (R)-Acetoin [extracellular space] <=> (R)-Acetoin [cytosol]

14. acetate transporter
   Acetate [extracellular space] <=> Acetate [cytosol]

15. Adenosine Transport Cnt3
   Adenosine [extracellular space] + proton [extracellular space] <=> Adenosine [cytosol] + proton [cytosol]
   MetaNetX MNXR491

16. Adenosylcobalamin transport via ABC system
   Adenosylcobalamin [extracellular space] + ATP [cytosol] + Water [cytosol] => Adenosylcobalamin [cytosol] + ADP [cytosol] + proton [cytosol] + hydrogenphosphate [cytosol]
   Genes: 1053194.3.4024_54.peg
   MetaNetX MNXR79875

17. L-alanyl-L-aspartate transport via ABC system
   L-alanyl-L-aspartate [extracellular space] + ATP [cytosol] + Water [cytosol] => ADP [cytosol] + L-alanyl-L-aspartate [cytosol] + proton [cytosol] + hydrogenphosphate [cytosol]
   Genes: (Bacillus_wiedmannii_BAG6X1_1__.RAST.CDS.125 or Bacillus_wiedmannii_BAG6X1_1__.RAST.CDS.668 or Bacillus_wiedmannii_BAG6X1_1__.RAST.CDS.5556 or Bacillus_wiedmannii_BAG6X1_1__.RAST.CDS.5509) or (Bacillus_wiedmannii_BAG6X1_1__.RAST.CDS.586 or Bacillus_wiedmannii_BAG6X1_1__.RAST.CDS.266 or Bacillus_wiedmannii_BAG6X1_1__.RAST.CDS.123 or Bacillus_wiedmannii_BAG6X1_1__.RAST.CDS.1749 or Bacillus_wiedmannii_BAG6X1_1__.RAST.CDS.5511 or Bacillus_wiedmannii_BAG6X1_1__.RAST.CDS.5558 or Bacillus_wiedmannii_BAG6X1_1__.RAST.CDS.1866 or Bacillus_wiedmannii_BAG6X1_1__.RAST.CDS.666) or (Bacillus_wiedmannii_BAG6X1_1__.RAST.CDS.5557 or Bacillus_wiedmannii_BAG6X1_1__.RAST.CDS.667 or Bacillus_wiedmannii_BAG6X1_1__.RAST.CDS.5510 or Bacillus_wiedmannii_BAG6X1_1__.RAST.CDS.126) or (Bacillus_wiedmannii_BAG6X1_1__.RAST.CDS.5513 or Bacillus_wiedmannii_BAG6X1_1__.RAST.CDS.122 or Bacillus_wiedmannii_BAG6X1_1__.RAST.CDS.3261 or Bacillus_wiedmannii_BAG6X1_1__.RAST.CDS.670 or Bacillus_wiedmannii_BAG6X1_1__.RAST.CDS.2372 or Bacillus_wiedmannii_BAG6X1_1__.RAST.CDS.664 or Bacillus_wiedmannii_BAG6X1_1__.RAST.CDS.303 or Bacillus_wiedmannii_BAG6X1_1__.RAST.CDS.3263 or Bacillus_wiedmannii_BAG6X1_1__.RAST.CDS.5555 or Bacillus_wiedmannii_BAG6X1_1__.RAST.CDS.3262 or Bacillus_wiedmannii_BAG6X1_1__.RAST.CDS.1493 or Bacillus_wiedmannii_BAG6X1_1__.RAST.CDS.5549 or Bacillus_wiedmannii_BAG6X1_1__.RAST.CDS.1318 or Bacillus_wiedmannii_BAG6X1_1__.RAST.CDS.5550 or Bacillus_wiedmannii_BAG6X1_1__.RAST.CDS.5514 or Bacillus_wiedmannii_BAG6X1_1__.RAST.CDS.1244 or Bacillus_wiedmannii_BAG6X1_1__.RAST.CDS.2407)
   MetaNetX MNXR66728

18. L-alanyl-L-glutamine transport via ABC system
   L-alanyl-L-glutamine [extracellular space] + ATP [cytosol] + Water [cytosol] => ADP [cytosol] + L-alanyl-L-glutamine [cytosol] + proton [cytosol] + hydrogenphosphate [cytosol]
   Genes: (Bacillus_wiedmannii_BAG6X1_1__.RAST.CDS.5556 or Bacillus_wiedmannii_BAG6X1_1__.RAST.CDS.5509 or Bacillus_wiedmannii_BAG6X1_1__.RAST.CDS.125 or Bacillus_wiedmannii_BAG6X1_1__.RAST.CDS.668) or (Bacillus_wiedmannii_BAG6X1_1__.RAST.CDS.123 or Bacillus_wiedmannii_BAG6X1_1__.RAST.CDS.1749 or Bacillus_wiedmannii_BAG6X1_1__.RAST.CDS.586 or Bacillus_wiedmannii_BAG6X1_1__.RAST.CDS.266 or Bacillus_wiedmannii_BAG6X1_1__.RAST.CDS.5558 or Bacillus_wiedmannii_BAG6X1_1__.RAST.CDS.5511 or Bacillus_wiedmannii_BAG6X1_1__.RAST.CDS.666 or Bacillus_wiedmannii_BAG6X1_1__.RAST.CDS.1866) or (Bacillus_wiedmannii_BAG6X1_1__.RAST.CDS.5557 or Bacillus_wiedmannii_BAG6X1_1__.RAST.CDS.126 or Bacillus_wiedmannii_BAG6X1_1__.RAST.CDS.5510 or Bacillus_wiedmannii_BAG6X1_1__.RAST.CDS.667) or (Bacillus_wiedmannii_BAG6X1_1__.RAST.CDS.670 or Bacillus_wiedmannii_BAG6X1_1__.RAST.CDS.3261 or Bacillus_wiedmannii_BAG6X1_1__.RAST.CDS.122 or Bacillus_wiedmannii_BAG6X1_1__.RAST.CDS.5513 or Bacillus_wiedmannii_BAG6X1_1__.RAST.CDS.664 or Bacillus_wiedmannii_BAG6X1_1__.RAST.CDS.2372 or Bacillus_wiedmannii_BAG6X1_1__.RAST.CDS.3263 or Bacillus_wiedmannii_BAG6X1_1__.RAST.CDS.303 or Bacillus_wiedmannii_BAG6X1_1__.RAST.CDS.1493 or Bacillus_wiedmannii_BAG6X1_1__.RAST.CDS.5555 or Bacillus_wiedmannii_BAG6X1_1__.RAST.CDS.3262 or Bacillus_wiedmannii_BAG6X1_1__.RAST.CDS.1318 or Bacillus_wiedmannii_BAG6X1_1__.RAST.CDS.5549 or Bacillus_wiedmannii_BAG6X1_1__.RAST.CDS.5550 or Bacillus_wiedmannii_BAG6X1_1__.RAST.CDS.2407 or Bacillus_wiedmannii_BAG6X1_1__.RAST.CDS.1244 or Bacillus_wiedmannii_BAG6X1_1__.RAST.CDS.5514)
   MetaNetX MNXR66733

19. L-alanyl-L-glutamate transport via ABC system
   L-alanyl-L-glutamate [extracellular space] + ATP [cytosol] + Water [cytosol] => ADP [cytosol] + L-alanyl-L-glutamate [cytosol] + proton [cytosol] + hydrogenphosphate [cytosol]
   Genes: (Bacillus_wiedmannii_BAG6X1_1__.RAST.CDS.5556 or Bacillus_wiedmannii_BAG6X1_1__.RAST.CDS.5509 or Bacillus_wiedmannii_BAG6X1_1__.RAST.CDS.125 or Bacillus_wiedmannii_BAG6X1_1__.RAST.CDS.668) or (Bacillus_wiedmannii_BAG6X1_1__.RAST.CDS.586 or Bacillus_wiedmannii_BAG6X1_1__.RAST.CDS.266 or Bacillus_wiedmannii_BAG6X1_1__.RAST.CDS.123 or Bacillus_wiedmannii_BAG6X1_1__.RAST.CDS.1749 or Bacillus_wiedmannii_BAG6X1_1__.RAST.CDS.5558 or Bacillus_wiedmannii_BAG6X1_1__.RAST.CDS.5511 or Bacillus_wiedmannii_BAG6X1_1__.RAST.CDS.666 or Bacillus_wiedmannii_BAG6X1_1__.RAST.CDS.1866) or (Bacillus_wiedmannii_BAG6X1_1__.RAST.CDS.5510 or Bacillus_wiedmannii_BAG6X1_1__.RAST.CDS.667 or Bacillus_wiedmannii_BAG6X1_1__.RAST.CDS.126 or Bacillus_wiedmannii_BAG6X1_1__.RAST.CDS.5557) or (Bacillus_wiedmannii_BAG6X1_1__.RAST.CDS.1493 or Bacillus_wiedmannii_BAG6X1_1__.RAST.CDS.5555 or Bacillus_wiedmannii_BAG6X1_1__.RAST.CDS.3262 or Bacillus_wiedmannii_BAG6X1_1__.RAST.CDS.303 or Bacillus_wiedmannii_BAG6X1_1__.RAST.CDS.3263 or Bacillus_wiedmannii_BAG6X1_1__.RAST.CDS.2372 or Bacillus_wiedmannii_BAG6X1_1__.RAST.CDS.664 or Bacillus_wiedmannii_BAG6X1_1__.RAST.CDS.5513 or Bacillus_wiedmannii_BAG6X1_1__.RAST.CDS.122 or Bacillus_wiedmannii_BAG6X1_1__.RAST.CDS.3261 or Bacillus_wiedmannii_BAG6X1_1__.RAST.CDS.670 or Bacillus_wiedmannii_BAG6X1_1__.RAST.CDS.1244 or Bacillus_wiedmannii_BAG6X1_1__.RAST.CDS.5514 or Bacillus_wiedmannii_BAG6X1_1__.RAST.CDS.2407 or Bacillus_wiedmannii_BAG6X1_1__.RAST.CDS.5550 or Bacillus_wiedmannii_BAG6X1_1__.RAST.CDS.1318 or Bacillus_wiedmannii_BAG6X1_1__.RAST.CDS.5549)
   MetaNetX MNXR27782

20. L-alanylglycine transport via ABC system
   L-alanylglycine [extracellular space] + ATP [cytosol] + Water [cytosol] => ADP [cytosol] + L-alanylglycine [cytosol] + proton [cytosol] + hydrogenphosphate [cytosol]
   Genes: (Bacillus_wiedmannii_BAG6X1_1__.RAST.CDS.125 or Bacillus_wiedmannii_BAG6X1_1__.RAST.CDS.668 or Bacillus_wiedmannii_BAG6X1_1__.RAST.CDS.5556 or Bacillus_wiedmannii_BAG6X1_1__.RAST.CDS.5509) or (Bacillus_wiedmannii_BAG6X1_1__.RAST.CDS.5558 or Bacillus_wiedmannii_BAG6X1_1__.RAST.CDS.5511 or Bacillus_wiedmannii_BAG6X1_1__.RAST.CDS.666 or Bacillus_wiedmannii_BAG6X1_1__.RAST.CDS.1866 or Bacillus_wiedmannii_BAG6X1_1__.RAST.CDS.123 or Bacillus_wiedmannii_BAG6X1_1__.RAST.CDS.1749 or Bacillus_wiedmannii_BAG6X1_1__.RAST.CDS.586 or Bacillus_wiedmannii_BAG6X1_1__.RAST.CDS.266) or (Bacillus_wiedmannii_BAG6X1_1__.RAST.CDS.667 or Bacillus_wiedmannii_BAG6X1_1__.RAST.CDS.5510 or Bacillus_wiedmannii_BAG6X1_1__.RAST.CDS.126 or Bacillus_wiedmannii_BAG6X1_1__.RAST.CDS.5557) or (Bacillus_wiedmannii_BAG6X1_1__.RAST.CDS.5550 or Bacillus_wiedmannii_BAG6X1_1__.RAST.CDS.2407 or Bacillus_wiedmannii_BAG6X1_1__.RAST.CDS.1244 or Bacillus_wiedmannii_BAG6X1_1__.RAST.CDS.5514 or Bacillus_wiedmannii_BAG6X1_1__.RAST.CDS.1318 or Bacillus_wiedmannii_BAG6X1_1__.RAST.CDS.5549 or Bacillus_wiedmannii_BAG6X1_1__.RAST.CDS.3263 or Bacillus_wiedmannii_BAG6X1_1__.RAST.CDS.303 or Bacillus_wiedmannii_BAG6X1_1__.RAST.CDS.1493 or Bacillus_wiedmannii_BAG6X1_1__.RAST.CDS.5555 or Bacillus_wiedmannii_BAG6X1_1__.RAST.CDS.3262 or Bacillus_wiedmannii_BAG6X1_1__.RAST.CDS.670 or Bacillus_wiedmannii_BAG6X1_1__.RAST.CDS.3261 or Bacillus_wiedmannii_BAG6X1_1__.RAST.CDS.122 or Bacillus_wiedmannii_BAG6X1_1__.RAST.CDS.5513 or Bacillus_wiedmannii_BAG6X1_1__.RAST.CDS.664 or Bacillus_wiedmannii_BAG6X1_1__.RAST.CDS.2372)
   MetaNetX MNXR66734

21. L-alanyl-L-histidine transport via ABC system
   L-alanyl-L-histidine [extracellular space] + ATP [cytosol] + Water [cytosol] => ADP [cytosol] + L-alanyl-L-histidine [cytosol] + proton [cytosol] + hydrogenphosphate [cytosol]
   Genes: (Bacillus_wiedmannii_BAG6X1_1__.RAST.CDS.5556 or Bacillus_wiedmannii_BAG6X1_1__.RAST.CDS.5509 or Bacillus_wiedmannii_BAG6X1_1__.RAST.CDS.125 or Bacillus_wiedmannii_BAG6X1_1__.RAST.CDS.668) or (Bacillus_wiedmannii_BAG6X1_1__.RAST.CDS.1749 or Bacillus_wiedmannii_BAG6X1_1__.RAST.CDS.123 or Bacillus_wiedmannii_BAG6X1_1__.RAST.CDS.266 or Bacillus_wiedmannii_BAG6X1_1__.RAST.CDS.586 or Bacillus_wiedmannii_BAG6X1_1__.RAST.CDS.666 or Bacillus_wiedmannii_BAG6X1_1__.RAST.CDS.1866 or Bacillus_wiedmannii_BAG6X1_1__.RAST.CDS.5558 or Bacillus_wiedmannii_BAG6X1_1__.RAST.CDS.5511) or (Bacillus_wiedmannii_BAG6X1_1__.RAST.CDS.126 or Bacillus_wiedmannii_BAG6X1_1__.RAST.CDS.5510 or Bacillus_wiedmannii_BAG6X1_1__.RAST.CDS.667 or Bacillus_wiedmannii_BAG6X1_1__.RAST.CDS.5557) or (Bacillus_wiedmannii_BAG6X1_1__.RAST.CDS.2372 or Bacillus_wiedmannii_BAG6X1_1__.RAST.CDS.664 or Bacillus_wiedmannii_BAG6X1_1__.RAST.CDS.5513 or Bacillus_wiedmannii_BAG6X1_1__.RAST.CDS.122 or Bacillus_wiedmannii_BAG6X1_1__.RAST.CDS.3261 or Bacillus_wiedmannii_BAG6X1_1__.RAST.CDS.670 or Bacillus_wiedmannii_BAG6X1_1__.RAST.CDS.1493 or Bacillus_wiedmannii_BAG6X1_1__.RAST.CDS.3262 or Bacillus_wiedmannii_BAG6X1_1__.RAST.CDS.5555 or Bacillus_wiedmannii_BAG6X1_1__.RAST.CDS.303 or Bacillus_wiedmannii_BAG6X1_1__.RAST.CDS.3263 or Bacillus_wiedmannii_BAG6X1_1__.RAST.CDS.1318 or Bacillus_wiedmannii_BAG6X1_1__.RAST.CDS.5549 or Bacillus_wiedmannii_BAG6X1_1__.RAST.CDS.1244 or Bacillus_wiedmannii_BAG6X1_1__.RAST.CDS.5514 or Bacillus_wiedmannii_BAG6X1_1__.RAST.CDS.2407 or Bacillus_wiedmannii_BAG6X1_1__.RAST.CDS.5550)
   MetaNetX MNXR66735

22. L-alanyl-L-leucine transport via ABC system
   L-alanyl-L-leucine [extracellular space] + ATP [cytosol] + Water [cytosol] => ADP [cytosol] + L-alanyl-L-leucine [cytosol] + proton [cytosol] + hydrogenphosphate [cytosol]
   Genes: (Bacillus_wiedmannii_BAG6X1_1__.RAST.CDS.5509 or Bacillus_wiedmannii_BAG6X1_1__.RAST.CDS.5556 or Bacillus_wiedmannii_BAG6X1_1__.RAST.CDS.668 or Bacillus_wiedmannii_BAG6X1_1__.RAST.CDS.125) or (Bacillus_wiedmannii_BAG6X1_1__.RAST.CDS.5511 or Bacillus_wiedmannii_BAG6X1_1__.RAST.CDS.5558 or Bacillus_wiedmannii_BAG6X1_1__.RAST.CDS.1866 or Bacillus_wiedmannii_BAG6X1_1__.RAST.CDS.666 or Bacillus_wiedmannii_BAG6X1_1__.RAST.CDS.123 or Bacillus_wiedmannii_BAG6X1_1__.RAST.CDS.1749 or Bacillus_wiedmannii_BAG6X1_1__.RAST.CDS.586 or Bacillus_wiedmannii_BAG6X1_1__.RAST.CDS.266) or (Bacillus_wiedmannii_BAG6X1_1__.RAST.CDS.126 or Bacillus_wiedmannii_BAG6X1_1__.RAST.CDS.667 or Bacillus_wiedmannii_BAG6X1_1__.RAST.CDS.5510 or Bacillus_wiedmannii_BAG6X1_1__.RAST.CDS.5557) or (Bacillus_wiedmannii_BAG6X1_1__.RAST.CDS.1244 or Bacillus_wiedmannii_BAG6X1_1__.RAST.CDS.5514 or Bacillus_wiedmannii_BAG6X1_1__.RAST.CDS.2407 or Bacillus_wiedmannii_BAG6X1_1__.RAST.CDS.5550 or Bacillus_wiedmannii_BAG6X1_1__.RAST.CDS.1318 or Bacillus_wiedmannii_BAG6X1_1__.RAST.CDS.5549 or Bacillus_wiedmannii_BAG6X1_1__.RAST.CDS.1493 or Bacillus_wiedmannii_BAG6X1_1__.RAST.CDS.3262 or Bacillus_wiedmannii_BAG6X1_1__.RAST.CDS.5555 or Bacillus_wiedmannii_BAG6X1_1__.RAST.CDS.303 or Bacillus_wiedmannii_BAG6X1_1__.RAST.CDS.3263 or Bacillus_wiedmannii_BAG6X1_1__.RAST.CDS.2372 or Bacillus_wiedmannii_BAG6X1_1__.RAST.CDS.664 or Bacillus_wiedmannii_BAG6X1_1__.RAST.CDS.5513 or Bacillus_wiedmannii_BAG6X1_1__.RAST.CDS.670 or Bacillus_wiedmannii_BAG6X1_1__.RAST.CDS.3261 or Bacillus_wiedmannii_BAG6X1_1__.RAST.CDS.122)
   MetaNetX MNXR66736

23. Transport of Alanine via Pat4
   L-alanine [extracellular space] <=> L-alanine [cytosol]
   Genes: 1053194.3.158.peg

24. L-alanyl-L-threonine transport via ABC system
   L-alanyl-L-threonine [extracellular space] + ATP [cytosol] + Water [cytosol] => ADP [cytosol] + L-alanyl-L-threonine [cytosol] + proton [cytosol] + hydrogenphosphate [cytosol]
   Genes: (Bacillus_wiedmannii_BAG6X1_1__.RAST.CDS.5556 or Bacillus_wiedmannii_BAG6X1_1__.RAST.CDS.5509 or Bacillus_wiedmannii_BAG6X1_1__.RAST.CDS.125 or Bacillus_wiedmannii_BAG6X1_1__.RAST.CDS.668) or (Bacillus_wiedmannii_BAG6X1_1__.RAST.CDS.1749 or Bacillus_wiedmannii_BAG6X1_1__.RAST.CDS.123 or Bacillus_wiedmannii_BAG6X1_1__.RAST.CDS.266 or Bacillus_wiedmannii_BAG6X1_1__.RAST.CDS.586 or Bacillus_wiedmannii_BAG6X1_1__.RAST.CDS.1866 or Bacillus_wiedmannii_BAG6X1_1__.RAST.CDS.666 or Bacillus_wiedmannii_BAG6X1_1__.RAST.CDS.5511 or Bacillus_wiedmannii_BAG6X1_1__.RAST.CDS.5558) or (Bacillus_wiedmannii_BAG6X1_1__.RAST.CDS.5557 or Bacillus_wiedmannii_BAG6X1_1__.RAST.CDS.5510 or Bacillus_wiedmannii_BAG6X1_1__.RAST.CDS.667 or Bacillus_wiedmannii_BAG6X1_1__.RAST.CDS.126) or (Bacillus_wiedmannii_BAG6X1_1__.RAST.CDS.1318 or Bacillus_wiedmannii_BAG6X1_1__.RAST.CDS.5549 or Bacillus_wiedmannii_BAG6X1_1__.RAST.CDS.1244 or Bacillus_wiedmannii_BAG6X1_1__.RAST.CDS.5514 or Bacillus_wiedmannii_BAG6X1_1__.RAST.CDS.2407 or Bacillus_wiedmannii_BAG6X1_1__.RAST.CDS.5550 or Bacillus_wiedmannii_BAG6X1_1__.RAST.CDS.2372 or Bacillus_wiedmannii_BAG6X1_1__.RAST.CDS.664 or Bacillus_wiedmannii_BAG6X1_1__.RAST.CDS.5513 or Bacillus_wiedmannii_BAG6X1_1__.RAST.CDS.3261 or Bacillus_wiedmannii_BAG6X1_1__.RAST.CDS.670 or Bacillus_wiedmannii_BAG6X1_1__.RAST.CDS.122 or Bacillus_wiedmannii_BAG6X1_1__.RAST.CDS.1493 or Bacillus_wiedmannii_BAG6X1_1__.RAST.CDS.5555 or Bacillus_wiedmannii_BAG6X1_1__.RAST.CDS.3262 or Bacillus_wiedmannii_BAG6X1_1__.RAST.CDS.303 or Bacillus_wiedmannii_BAG6X1_1__.RAST.CDS.3263)
   MetaNetX MNXR79909

25. L-alanine transport in via proton symport
   L-alanine [extracellular space] + proton [extracellular space] => L-alanine [cytosol] + proton [cytosol]

26. Alanine-Sodium Symporter
   L-alanine [extracellular space] + Sodium [extracellular space] => L-alanine [cytosol] + Sodium [cytosol]
   Genes: Bacillus_wiedmannii_BAG6X1_1__.RAST.CDS.2354 or Bacillus_wiedmannii_BAG6X1_1__.RAST.CDS.103 or Bacillus_wiedmannii_BAG6X1_1__.RAST.CDS.4806 or Bacillus_wiedmannii_BAG6X1_1__.RAST.CDS.4794 or Bacillus_wiedmannii_BAG6X1_1__.RAST.CDS.4805
   MetaNetX MNXR95692

27. arbutin transport via PEP:Pyr PTS
   Arbutin [extracellular space] + Phosphoenolpyruvate [cytosol] => Arbutin 6-phosphate [cytosol] + Pyruvate [cytosol]
   Genes: Bacillus_wiedmannii_BAG6X1_1__.RAST.CDS.428 and Bacillus_wiedmannii_BAG6X1_1__.RAST.CDS.428 and Bacillus_wiedmannii_BAG6X1_1__.RAST.CDS.428 and unknown gene and Bacillus_wiedmannii_BAG6X1_1__.RAST.CDS.3753
   MetaNetX MNXR27756

28. L arginine transport in via proton symport
   L-arginine [extracellular space] + proton [extracellular space] => L-arginine [cytosol] + proton [cytosol]
   Genes: Bacillus_wiedmannii_BAG6X1_1__.RAST.CDS.108 or Bacillus_wiedmannii_BAG6X1_1__.RAST.CDS.5306 or Bacillus_wiedmannii_BAG6X1_1__.RAST.CDS.2524 or Bacillus_wiedmannii_BAG6X1_1__.RAST.CDS.170
   MetaNetX MNXR786

29. Y+Lat2 Utilized Transport
   L-arginine [extracellular space] + Ornithine [cytosol] <=> L-arginine [cytosol] + Ornithine [extracellular space]
   Genes: 1053194.3.1748.peg or 1053194.3.304.peg or 1053194.3.89.peg
   MetaNetX MNXR30738

30. arsenobetaine transport in via ABC system
   Arsenobetaine [extracellular space] + ATP [cytosol] + Water [cytosol] => ADP [cytosol] + Arsenobetaine [cytosol] + proton [cytosol] + hydrogenphosphate [cytosol]
   Genes: (Bacillus_wiedmannii_BAG6X1_1__.RAST.CDS.2312 or Bacillus_wiedmannii_BAG6X1_1__.RAST.CDS.1758) and (Bacillus_wiedmannii_BAG6X1_1__.RAST.CDS.1759 or Bacillus_wiedmannii_BAG6X1_1__.RAST.CDS.2311) and (Bacillus_wiedmannii_BAG6X1_1__.RAST.CDS.1759 or Bacillus_wiedmannii_BAG6X1_1__.RAST.CDS.2313)
   MetaNetX MNXR79898

31. arsenobetaine transport in via proton symport
   Arsenobetaine [extracellular space] + proton [extracellular space] <=> Arsenobetaine [cytosol] + proton [cytosol]
   Genes: Bacillus_wiedmannii_BAG6X1_1__.RAST.CDS.4968
   MetaNetX MNXR79899

32. L-asparagine reversible transport via proton symport
   L-asparagine [extracellular space] + proton [extracellular space] <=> L-asparagine [cytosol] + proton [cytosol]
   MetaNetX MNXR849

33. arsenite transport via diffusion
   arsenite [extracellular space] <=> arsenite [cytosol]
   Genes: Bacillus_wiedmannii_BAG6X1_1__.RAST.CDS.4955 or Bacillus_wiedmannii_BAG6X1_1__.RAST.CDS.4644 or Bacillus_wiedmannii_BAG6X1_1__.RAST.CDS.3075
   MetaNetX MNXR854

34. Arsenate transport via permease
   arsenate [extracellular space] <=> arsenate [cytosol]
   Genes: Bacillus_wiedmannii_BAG6X1_1__.RAST.CDS.4644 or Bacillus_wiedmannii_BAG6X1_1__.RAST.CDS.4955 or Bacillus_wiedmannii_BAG6X1_1__.RAST.CDS.3075
   MetaNetX MNXR66725

35. L-aspartate reversible transport via proton symport
   L-aspartate [extracellular space] + proton [extracellular space] <=> L-aspartate [cytosol] + proton [cytosol]
   Genes: Bacillus_wiedmannii_BAG6X1_1__.RAST.CDS.1217 or Bacillus_wiedmannii_BAG6X1_1__.RAST.CDS.905
   MetaNetX MNXR873

36. Transport of (R)-3-hydroxybutanoate [extraorganism-cytosol](passive)
   (R)-3-hydroxybutyrate [extracellular space] <=> (R)-3-hydroxybutyrate [cytosol]
   Genes: Bacillus_wiedmannii_BAG6X1_1__.RAST.CDS.2497 or Bacillus_wiedmannii_BAG6X1_1__.RAST.CDS.1705
   MetaNetX MNXR29431

37. Biotin transport via ABC system
   ATP [cytosol] + Biotin [extracellular space] + Water [cytosol] => ADP [cytosol] + Biotin [cytosol] + proton [cytosol] + hydrogenphosphate [cytosol]
   Genes: 1053194.3.3253_16.peg or 1053194.3.4585_16.peg
   MetaNetX MNXR27598

38. butanesulfonate transport via ABC system
   ATP [cytosol] + butanesulfonate [extracellular space] + Water [cytosol] => ADP [cytosol] + butanesulfonate [cytosol] + proton [cytosol] + hydrogenphosphate [cytosol]
   Genes: Bacillus_wiedmannii_BAG6X1_1__.RAST.CDS.2445 and Bacillus_wiedmannii_BAG6X1_1__.RAST.CDS.2444 and Bacillus_wiedmannii_BAG6X1_1__.RAST.CDS.2443
   MetaNetX MNXR55116

39. Butyrate Transport via Proton Symport, Reversible
   Butyrate [extracellular space] + proton [extracellular space] <=> Butyrate [cytosol] + proton [cytosol]
   Genes: Bacillus_wiedmannii_BAG6X1_1__.RAST.CDS.2909 or Bacillus_wiedmannii_BAG6X1_1__.RAST.CDS.2911
   MetaNetX MNXR96353

40. Benzamide transport via proton symport
   Benzamide [extracellular space] + proton [extracellular space] <=> Benzamide [cytosol] + proton [cytosol]

41. beta-glucuronidase reaction product export Benzoate
   benzoate [cytosol] => benzoate [extracellular space]

42. Calcium transport via proton antiport, irreversible
   calcium(2+) [extracellular space] + proton [cytosol] => calcium(2+) [cytosol] + proton [extracellular space]
   Genes: Bacillus_wiedmannii_BAG6X1_1__.RAST.CDS.5318
   MetaNetX MNXR1036

43. cadmium transport out via ABC system, EC 3.6.3.3, 3.6.3.46
   ATP [cytosol] + Cadmium [cytosol] + Water [cytosol] => ADP [cytosol] + Cadmium [extracellular space] + proton [cytosol] + hydrogenphosphate [cytosol]
   Genes: Bacillus_wiedmannii_BAG6X1_1__.RAST.CDS.5328 or Bacillus_wiedmannii_BAG6X1_1__.RAST.CDS.3399 or Bacillus_wiedmannii_BAG6X1_1__.RAST.CDS.1303
   MetaNetX MNXR19981

44. cadmium transport out via antiport, reversible
   Cadmium [cytosol] + proton [extracellular space] + potassium [extracellular space] <=> Cadmium [extracellular space] + proton [cytosol] + potassium [cytosol]
   Genes: Bacillus_wiedmannii_BAG6X1_1__.RAST.CDS.1184
   MetaNetX MNXR79902

45. potassium transport via uniport reversible (facilitated diffusion)
   potassium [extracellular space] <=> potassium [cytosol]
   MetaNetX MNXR3189

46. potassium proton antiporter irreversible
   proton [extracellular space] + potassium [cytosol] => proton [cytosol] + potassium [extracellular space]
   Genes: Bacillus_wiedmannii_BAG6X1_1__.RAST.CDS.791 or Bacillus_wiedmannii_BAG6X1_1__.RAST.CDS.782 or Bacillus_wiedmannii_BAG6X1_1__.RAST.CDS.3679

47. H+/K+ Gastric/Non-Gastric P-ATPase And ABC ATPase, EC 3.6.3.10, 3.6.3.12
   ATP [cytosol] + Water [cytosol] + potassium [extracellular space] => ADP [cytosol] + proton [extracellular space] + potassium [cytosol] + hydrogenphosphate [cytosol]
   Genes: Bacillus_wiedmannii_BAG6X1_1__.RAST.CDS.207 or Bacillus_wiedmannii_BAG6X1_1__.RAST.CDS.206 or Bacillus_wiedmannii_BAG6X1_1__.RAST.CDS.208
   MetaNetX MNXR100657

48. Zinc transport out via antiport
   proton [extracellular space] + potassium [extracellular space] + Zinc [cytosol] <=> proton [cytosol] + potassium [cytosol] + Zinc [extracellular space]
   Genes: Bacillus_wiedmannii_BAG6X1_1__.RAST.CDS.1184
   MetaNetX MNXR27629

49. zinc transport via ABC system, EC 3.6.3.5
   ATP [cytosol] + Water [cytosol] + Zinc [extracellular space] => ADP [cytosol] + proton [cytosol] + hydrogenphosphate [cytosol] + Zinc [cytosol]
   Genes: Bacillus_wiedmannii_BAG6X1_1__.RAST.CDS.1483 and Bacillus_wiedmannii_BAG6X1_1__.RAST.CDS.3996 and Bacillus_wiedmannii_BAG6X1_1__.RAST.CDS.3997
   MetaNetX MNXR5385

50. cellobiose transport via PEPPyr PTS
   cellobiose [extracellular space] + Phosphoenolpyruvate [cytosol] => 6-Phospho-beta-D-glucosyl-(1,4)-D-glucose [cytosol] + Pyruvate [cytosol]
   Genes: ((Bacillus_wiedmannii_BAG6X1_1__.RAST.CDS.4943 or Bacillus_wiedmannii_BAG6X1_1__.RAST.CDS.4935 or Bacillus_wiedmannii_BAG6X1_1__.RAST.CDS.253) and (Bacillus_wiedmannii_BAG6X1_1__.RAST.CDS.255 or Bacillus_wiedmannii_BAG6X1_1__.RAST.CDS.4936 or Bacillus_wiedmannii_BAG6X1_1__.RAST.CDS.4944)) or (Bacillus_wiedmannii_BAG6X1_1__.RAST.CDS.4945 or Bacillus_wiedmannii_BAG6X1_1__.RAST.CDS.4937 or Bacillus_wiedmannii_BAG6X1_1__.RAST.CDS.254)
   MetaNetX MNXR66727

51. L-cysteinylglycine transport via ABC system
   ATP [cytosol] + L-cysteinylglycine [extracellular space] + Water [cytosol] => ADP [cytosol] + L-cysteinylglycine [cytosol] + proton [cytosol] + hydrogenphosphate [cytosol]
   Genes: (Bacillus_wiedmannii_BAG6X1_1__.RAST.CDS.5509 or Bacillus_wiedmannii_BAG6X1_1__.RAST.CDS.5556 or Bacillus_wiedmannii_BAG6X1_1__.RAST.CDS.668 or Bacillus_wiedmannii_BAG6X1_1__.RAST.CDS.125) or (Bacillus_wiedmannii_BAG6X1_1__.RAST.CDS.1749 or Bacillus_wiedmannii_BAG6X1_1__.RAST.CDS.123 or Bacillus_wiedmannii_BAG6X1_1__.RAST.CDS.266 or Bacillus_wiedmannii_BAG6X1_1__.RAST.CDS.586 or Bacillus_wiedmannii_BAG6X1_1__.RAST.CDS.666 or Bacillus_wiedmannii_BAG6X1_1__.RAST.CDS.1866 or Bacillus_wiedmannii_BAG6X1_1__.RAST.CDS.5558 or Bacillus_wiedmannii_BAG6X1_1__.RAST.CDS.5511) or (Bacillus_wiedmannii_BAG6X1_1__.RAST.CDS.5557 or Bacillus_wiedmannii_BAG6X1_1__.RAST.CDS.5510 or Bacillus_wiedmannii_BAG6X1_1__.RAST.CDS.667 or Bacillus_wiedmannii_BAG6X1_1__.RAST.CDS.126) or (Bacillus_wiedmannii_BAG6X1_1__.RAST.CDS.1318 or Bacillus_wiedmannii_BAG6X1_1__.RAST.CDS.5549 or Bacillus_wiedmannii_BAG6X1_1__.RAST.CDS.1244 or Bacillus_wiedmannii_BAG6X1_1__.RAST.CDS.5514 or Bacillus_wiedmannii_BAG6X1_1__.RAST.CDS.2407 or Bacillus_wiedmannii_BAG6X1_1__.RAST.CDS.5550 or Bacillus_wiedmannii_BAG6X1_1__.RAST.CDS.2372 or Bacillus_wiedmannii_BAG6X1_1__.RAST.CDS.664 or Bacillus_wiedmannii_BAG6X1_1__.RAST.CDS.5513 or Bacillus_wiedmannii_BAG6X1_1__.RAST.CDS.670 or Bacillus_wiedmannii_BAG6X1_1__.RAST.CDS.3261 or Bacillus_wiedmannii_BAG6X1_1__.RAST.CDS.122 or Bacillus_wiedmannii_BAG6X1_1__.RAST.CDS.1493 or Bacillus_wiedmannii_BAG6X1_1__.RAST.CDS.5555 or Bacillus_wiedmannii_BAG6X1_1__.RAST.CDS.3262 or Bacillus_wiedmannii_BAG6X1_1__.RAST.CDS.303 or Bacillus_wiedmannii_BAG6X1_1__.RAST.CDS.3263)
   MetaNetX MNXR1130

52. choline transport via proton symport, reversible
   Choline [extracellular space] + proton [extracellular space] <=> Choline [cytosol] + proton [cytosol]
   Genes: Bacillus_wiedmannii_BAG6X1_1__.RAST.CDS.5193
   MetaNetX MNXR1146

53. citrate transport in via proton symport
   Citrate [extracellular space] + proton [extracellular space] => Citrate [cytosol] + proton [cytosol]

54. CO2 Transporter via Diffusion
   Carbon dioxide [extracellular space] <=> Carbon dioxide [cytosol]
   MetaNetX MNXR96810

55. cobalt transport in/out via permease (no H+)
   Co2+ [cytosol] <=> Co2+ [extracellular space]
   Genes: Bacillus_wiedmannii_BAG6X1_1__.RAST.CDS.3794 or Bacillus_wiedmannii_BAG6X1_1__.RAST.CDS.1503 or Bacillus_wiedmannii_BAG6X1_1__.RAST.CDS.2670
   MetaNetX MNXR82021

56. Crotono-betaine ABC transport
   ATP [cytosol] + crotonobetaine [extracellular space] + Water [cytosol] => ADP [cytosol] + crotonobetaine [cytosol] + proton [cytosol] + hydrogenphosphate [cytosol]
   Genes: (Bacillus_wiedmannii_BAG6X1_1__.RAST.CDS.2311 or Bacillus_wiedmannii_BAG6X1_1__.RAST.CDS.1759) and (Bacillus_wiedmannii_BAG6X1_1__.RAST.CDS.1758 or Bacillus_wiedmannii_BAG6X1_1__.RAST.CDS.2312) and (Bacillus_wiedmannii_BAG6X1_1__.RAST.CDS.1759 or Bacillus_wiedmannii_BAG6X1_1__.RAST.CDS.2313)
   MetaNetX MNXR1315

57. L-cysteine reversible transport via proton symport
   L-cysteine [extracellular space] + proton [extracellular space] <=> L-cysteine [cytosol] + proton [cytosol]

58. D-Alanine Transport via Proton Symport
   D-alanine [extracellular space] + proton [extracellular space] <=> D-alanine [cytosol] + proton [cytosol]
   Genes: Bacillus_wiedmannii_BAG6X1_1__.RAST.CDS.159 or (Bacillus_wiedmannii_BAG6X1_1__.RAST.CDS.159 and unknown gene)
   MetaNetX MNXR97135

59. Dextrin uptake via ABC transporter
   ATP [cytosol] + Dextrin [extracellular space] + Water [cytosol] => ADP [cytosol] + Dextrin [cytosol] + proton [cytosol] + hydrogenphosphate [cytosol]

60. Gemcitabine (2,2-difluorodeoxycytidine) Purine nucleoside ABC transporter
   ATP [cytosol] + Gemcitabine [extracellular space] + Water [cytosol] => ADP [cytosol] + Gemcitabine [cytosol] + proton [cytosol] + hydrogenphosphate [cytosol]

61. 2,2-Difluorodeoxyuridine export
   2,2-Difluorodeoxyuridine [cytosol] => 2,2-Difluorodeoxyuridine [extracellular space]

62. Deoxyribose transport via ABC system
   ATP [cytosol] + 2-deoxy-D-ribose [extracellular space] + Water [cytosol] => ADP [cytosol] + 2-deoxy-D-ribose [cytosol] + proton [cytosol] + hydrogenphosphate [cytosol]
   Genes: Bacillus_wiedmannii_BAG6X1_1__.RAST.CDS.135 and Bacillus_wiedmannii_BAG6X1_1__.RAST.CDS.133 and Bacillus_wiedmannii_BAG6X1_1__.RAST.CDS.134 and Bacillus_wiedmannii_BAG6X1_1__.RAST.CDS.132
   MetaNetX MNXR53371